Fatty acid elongation in Cutibacterium modestum
Subsystem of 671223.3 (emmamglass/ProbioticsAndWomensHealth), a genome-scale metabolic model of Cutibacterium modestum. It holds 7 reactions and 2 genes.
The model file names no subsystems; reactions are grouped by the subsystem or pathway that their identifiers have in BiGG, VMH, KEGG or MetaCyc, so a group may be only a fragment of its pathway.
The model names genes by KEGG entries, such as prl:BCB70_08910. These are probably homologs, not this organism's own genes.

1. Enoyl-Coa Hydratase (C8:0) (rxn34729_c), EC 4.2.1.17, 4.2.1.74
   (S)-Hydroxyoctanoyl-CoA <-> (2E)-Octenoyl-CoA + H2O  (cytosol)
   Genes: prl:BCB70_08910 or dex:HWD60_13890

2. Enoyl-Coa Hydratase (C6:0) (rxn34728_c), EC 4.2.1.-, 4.2.1.17, 4.2.1.74
   (S)-Hydroxyhexanoyl-CoA <-> (2E)-Hexenoyl-CoA + H2O  (cytosol)
   Genes: prl:BCB70_08910 or dex:HWD60_13890

3. Enoyl-Coa Hydratase (C14:0) (rxn34732_c), EC 4.2.1.17, 4.2.1.74
   (S)-3-Hydroxytetradecanoyl-CoA <-> (2E)-Tetradecenoyl-CoA + H2O  (cytosol)
   Genes: prl:BCB70_08910 or dex:HWD60_13890

4. Enoyl-Coa Hydratase (C12:0) (rxn34731_c), EC 4.2.1.17, 4.2.1.74
   (S)-3-Hydroxydodecanoyl-CoA <-> (2E)-Dodecenoyl-CoA + H2O  (cytosol)
   Genes: prl:BCB70_08910 or dex:HWD60_13890

5. Enoyl-Coa Hydratase (C10:0) (rxn34730_c), EC 4.2.1.17, 4.2.1.74
   (S)-Hydroxydecanoyl-CoA <-> (2E)-Decenoyl-CoA + H2O  (cytosol)
   Genes: prl:BCB70_08910 or dex:HWD60_13890

6. Enoyl-Coa Hydratase (C16:0) (rxn34733_c), EC 4.2.1.17, 4.2.1.74
   (S)-3-Hydroxyhexadecanoyl-CoA <-> (2E)-Hexadecenoyl-CoA + H2O  (cytosol)
   Genes: prl:BCB70_08910 or dex:HWD60_13890

7. (3S)-3-Hydroxyacyl-CoA hydro-lyase (rxn06216_c), EC 4.2.1.-, 4.2.1.134, 4.2.1.17
   (S)-3-Hydroxyacyl-CoA <-> trans-2-Enoyl-CoA + H2O  (cytosol)
   Genes: dex:HWD60_13890